SRR9206106.asm1 (Gibbons-Lab/2021_microbiome_course_data): Carbohydrates and related molecules
Organism: an organism or community that the file does not name
4 reactions and 3 genes.
The model file names no subsystems; reactions are grouped by the subsystem or pathway that their identifiers have in BiGG, VMH, KEGG or MetaCyc, so a group may be only a fragment of its pathway.

1. Arabinose reductase (ARABRr), EC 1.1.1.2, 1.1.1.21
   L-Arabinose + H+ + NADPH <=> L Arabinitol + NADP+  (cytosol)
   Genes: k141_19_84

2. Glyoxalate carboligase (GLXCBL), EC 4.1.1.47
   2 Glyoxylate + H+ => 2 Hydroxy 3 oxopropanoate + CO2  (cytosol)
   Genes: k141_9_43

3. 2 hydroxy 3 oxopropionate reductase  NAD (HOXPRx), EC 1.1.1.60
   (R)-Glycerate + NAD+ <=> 2 Hydroxy 3 oxopropanoate + H+ + NADH  (cytosol)

4. Succinate dehydrogenase (SUCD5_BS)
   FADH2 [cytosol] + 2 H+ [extracellular space] + Menaquinone 7 [cytosol] => FAD [cytosol] + 2 H+ [cytosol] + Menaquinol 7 [cytosol]
   Genes: k141_44_17